Transport, Outer Membrane in Mycobacterium avium subsp avium Env 77
Subsystem of EMBL GEMs Mycobacterium avium subsp avium Env 77, a genome-scale metabolic model of Mycobacterium avium subsp avium Env 77. It holds 10 reactions and 1 gene.
The model file names no subsystems; reactions are grouped by the subsystem or pathway that their identifiers have in BiGG, VMH, KEGG or MetaCyc, so a group may be only a fragment of its pathway.

1. Guanine transport via diffusion (extracellular to periplasm)
   Guanine [extracellular space] ⇌ Guanine [periplasm]
   Genes: WP_019734905.1

2. 4-hydroxyphenylacetate transport via diffusion (extracellular to periplasm)
   4-Hydroxyphenylacetate [extracellular space] ⇌ 4-Hydroxyphenylacetate [periplasm]

3. Octadecanoate transport via facilitated irreversible diffusion (extracellular to periplasm)
   Octadecanoate (n-C18:0) [extracellular space] → Octadecanoate (n-C18:0) [periplasm]

4. Oxalate:Formate antiporter (extracellular to periplasm)
   Oxalate [extracellular space] ⇌ Oxalate [periplasm]
   Genes: WP_019734905.1

5. Protoheme transport irreversible out via diffusion (periplasm to extracellular)
   Protoheme [periplasm] → Protoheme [extracellular space]

6. P Xylt1
   P-methyltoluene [extracellular space] ⇌ P-methyltoluene [periplasm]

7. Salmochelin S4 Fe III transport via ton system extracellular
   H+ [periplasm] + Salmochelin-S4-Fe-III [extracellular space] → H+ [cytosol] + Salmochelin-S4-Fe-III [periplasm]

8. Toluene  outer membrane porin transport
   Toluene [extracellular space] ⇌ Toluene [periplasm]
   Genes: WP_019734905.1

9. Tetradecanoate transport via facilitated irreversible diffusion (extracellular to periplasm)
   Tetradecanoate (n-C14:0) [extracellular space] → Tetradecanoate (n-C14:0) [periplasm]

10. Tetradecenoate transport via facilitated irreversible diffusion (extracellular to periplasm)
   Tetradecenoate (n-C14:1) [extracellular space] → Tetradecenoate (n-C14:1) [periplasm]